Inositol phosphate metabolism in Bacillus cereus HuB2 9
Subsystem of AGORA2 Bacillus cereus HuB2 9, a genome-scale metabolic model of Bacillus cereus HuB2 9, version 2.01. It holds 4 reactions and 2 genes.

reaction | equation | compartment | EC | gene rule | PMID
Myo-Inositol 1-Phosphatase | H2O + 1D-myo-inositol 1-phosphate(2-) => myo-inositol + phosphate | cytosol | 3.1.3.25 | IGI_RS07885 | -
Myo-Inositol 3-Phosphatase | H2O + 1D-myo-inositol 3-phosphate(2-) => myo-inositol + phosphate | cytosol | 3.1.3.25 | IGI_RS07885 | -
Myo-Inositol 4-Phosphatase | H2O + 1D-myo-inositol 4-phosphate(2-) => myo-inositol + phosphate | cytosol | 3.1.3.25 | IGI_RS07885 | -
ATP:1-phosphatidyl-1D-myo-inositol-4-phosphate 5-phosphotransferase | ATP + 1-phosphatidyl-1D-myo-inositol 4-phosphate(3-) <=> ADP + H+ + phosphatidylinositol 4,5-bisphosphate | cytosol | - | WP_000836652.1 | -

Genes: IGI_RS07885, WP_000836652.1